One subsystem of 529507.6 (emmamglass/ProbioticsAndWomensHealth), a genome-scale metabolic model of Proteus mirabilis HI4320: 28 reactions and 36 genes.
The model file names no subsystems; reactions are grouped by the subsystem or pathway that their identifiers have in BiGG, VMH, KEGG or MetaCyc, so a group may be only a fragment of its pathway.
The model names genes by KEGG entries, such as pmr:PMI3186. These are probably homologs, not this organism's own genes.

reaction | equation | compartment | EC | gene rule | PMID
Serine Acetyltransferase | L-Serine + Acetyl-CoA ⇌ CoA + O-Acetyl-L-serine | cytosol | 2.3.1.30 | pmr:PMI3186 or pmr:PMI3185 | -
Cysteine Synthase | H2S + O-Acetyl-L-serine → Acetate + L-Cysteine | cytosol | 2.5.1.47, 2.5.1.65 | pfla:Pflav_073950 or pmr:PMI1827 or mesm:EJ066_17555 | -
O3-Acetyl-L-serine acetate-lyase (adding hydrogen sulfide) | H2S2O3 + O-Acetyl-L-serine ⇌ S-sulfocysteine + Acetate + H+ | cytosol | 2.5.1.47, 2.5.1.48 | pmr:PMI1831 | -
L-Cysteine Hydrogen-Sulfide-Lyase (Deaminating; Pyruvate-Forming) | H2O + L-Cysteine → NH3 + Pyruvate + H+ + H2S | cytosol | 4.1.99.1, 4.4.1.1, 4.4.1.28 | pmr:PMI0626 or mvu:Metvu_0638 or pmr:PMI0028 or pmr:PMI1275 | -
L-Cystine L-Cysteine-Lyase (Deaminating) | L-Cystine + H2O ⇌ Thiocysteine + NH3 + Pyruvate | cytosol | 4.4.1.1, 4.4.1.8 | pmr:PMI0626 or pmr:PMI0028 or pmr:PMI1275 | -
3-Mercaptopyruvate:cyanide sulfurtransferase | Mercaptopyruvate + Sulfite ⇌ Pyruvate + H2S2O3 | cytosol | 2.8.1.2 | frf:LO80_06760 or pmr:PMI0623 | -
O-Acetyl-L-Homoserine:Hydrogen Sulfide S-(3-Amino-3-Carboxypropyl)Transferase | H2S + O-Acetyl-L-homoserine → Acetate + Homocysteine | cytosol | 2.5.1.49, 4.2.99.10 | mgy:MGMSRv2__0393 or pmr:PMI2726 | -
5-Methyltetrahydrofolate:L-homocysteine S-methyltransferase | Homocysteine + 5-Methyltetrahydrofolate ⇌ L-Methionine + Tetrahydrofolate | cytosol | 2.1.1.13 | pmr:PMI2758 or daa:AKL17_2636 | -
L-Methionine methanethiol-lyase (deaminating) | H2O + L-Methionine → 2-Oxobutyrate + MTTL + NH3 | cytosol | 4.4.1.11 | cbi:CLJ_B0032 or pmr:PMI2254 or pmr:PMI1248 | -
2-keto-4-methylthiobutyrate transamination | 4-methylthio 2-oxobutyrate + L-Glutamate ⇌ 2-Oxoglutarate + L-Methionine | cytosol | 2.6.1.5, 2.6.1.57 | pmr:PMI2743 | -
L-Cysteate:2-oxoglutarate aminotransferase | 2-Oxoglutarate + L-Cysteate ⇌ 3-Sulfopyruvate + L-Glutamate | cytosol | 2.6.1.1 | pmr:PMI0764 | -
3-Sulfino-L-Alanine:2-Oxoglutarate Aminotransferase | 2-Oxoglutarate + 3-Sulfinoalanine ⇌ 3-Sulfinopyruvate + L-Glutamate | cytosol | 2.6.1.1 | pmr:PMI0764 | -
CGT | L-Glutamate + Mercaptopyruvate ⇌ 2-Oxoglutarate + L-Cysteine | cytosol | 2.6.1.1, 2.6.1.3 | pmr:PMI0764 | -
O-Acetyl-L-Homoserine Succinate-Lyase (Adding Cysteine) | L-Cysteine + O-Acetyl-L-homoserine → Acetate + H+ + Cystathionine | cytosol | 2.5.1.48 | pmr:PMI3223 | -
O-Succinylhomoserine (Thiol)-Lyase | L-Cysteine + O-Succinyl-L-homoserine → Succinate + H+ + (2R)-2-azaniumyl-4-{[(2R)-2-azaniumyl-2-carboxylatoethyl]sulfanyl}butanoate | cytosol | 2.5.1.48, 4.2.99.9 | pmr:PMI3223 | -
Beta-cystathionase | (2R)-2-azaniumyl-4-{[(2R)-2-azaniumyl-2-carboxylatoethyl]sulfanyl}butanoate + H2O → NH3 + Pyruvate + Homocysteine | cytosol | 4.4.1.8 | pmr:PMI0626 or pmr:PMI0028 or pmr:PMI1275 | -
5-Methyltetrahydropteroyltriglutamate---Homocysteine S-Methyltransferase | Homocysteine + 5-Methyltetrahydropteroyltri-L-glutamate → L-Methionine + Tetrahydropteroyltri-L-glutamate | cytosol | 2.1.1.14 | pmr:PMI3529 or gry:D7I44_01340 | -
Methionine Adenosyltransferase | H2O + ATP + L-Methionine → Phosphate + PPi + S-Adenosyl-L-methionine + H+ | cytosol | 2.5.1.6 | pmr:PMI2095 | -
DNA (cytosine-5-)-methyltransferase | DNA cytosine + S-Adenosyl-L-methionine ⇌ DNA 5-methylcytosine + S-Adenosyl-homocysteine + H+ | cytosol | 2.1.1.37 | mani:DP067_03585 or dsw:QR90_05065 or echg:FY206_05140 | -
S-Adenosyl-L-homocysteine homocysteinylribohydrolase | H2O + S-Adenosyl-homocysteine ⇌ S-Ribosylhomocysteine + Adenine | cytosol | 3.2.2.9 | bbe:BBR47_41630 or pmr:PMI0214 | -
5'-methylthioadenosine nucleosidase | H2O + 5-Methylthioadenosine ⇌ 5-Methylthio-D-ribose + Adenine | cytosol | 3.2.2.16, 3.2.2.9 | bbe:BBR47_41630 or pmr:PMI0214 | -
S-(5-deoxy-D-ribos-5-yl)-L-homocysteine homocysteine-lyase[(4S)-4,5-dihydroxypentan-2,3-dione-forming] | S-Ribosylhomocysteine → N-(3-Oxododecanoyl)homoserine lactone + Homocysteine | cytosol | 4.4.1.21 | pmr:PMI0379 | -
L-methionine:oxidized-thioredoxin S-oxidoreductase | H2O + L-Methionine + trdox ⇌ L-Methionine S-oxide + trdrd | cytosol | 1.8.4.13, 1.8.4.14 | pmr:PMI1014 | -
(R)-2-hydroxyacid:NAD+ oxidoreductase | (2R)-3-Sulfolactate + NAD ⇌ NADH + H+ + 3-Sulfopyruvate | cytosol | 1.1.1.272, 1.1.1.337 | pmr:PMI3400 | -
Homoserine O-Succinyltransferase | Succinyl-CoA + L-Homoserine → O-Succinyl-L-homoserine + CoA | cytosol | 2.3.1.46 | pmr:PMI2765 | -
METBALT-RXN | H2O + O-Succinyl-L-homoserine → NH3 + Succinate + H+ + 2-Oxobutyrate | cytosol | 2.5.1.48, 4.3.1.- | pmr:PMI3223 | -
Acetyl-CoA:L-homoserine O-acetyltransferase | Acetyl-CoA + L-Homoserine → CoA + O-Acetyl-L-homoserine | cytosol | 2.3.1.31 | pmr:PMI2765 | -
L-Serine hydro-lyase (deaminating) | L-Serine ⇌ Dehydroalanine + H2O | cytosol | 4.3.1.17 | pmr:PMI1607 or pmr:PMI0671 | -

Genes: pmr:PMI2758, daa:AKL17_2636, pmr:PMI3186, pmr:PMI3185, mgy:MGMSRv2__0393, pmr:PMI2726, cbi:CLJ_B0032, pmr:PMI2254, pmr:PMI1248, pmr:PMI2765, pmr:PMI1607, pmr:PMI0671, pmr:PMI0626, mvu:Metvu_0638, pmr:PMI0028, pmr:PMI1275, frf:LO80_06760, pmr:PMI0623, pfla:Pflav_073950, pmr:PMI1827, mesm:EJ066_17555, pmr:PMI0764, mani:DP067_03585, dsw:QR90_05065, echg:FY206_05140, pmr:PMI2743, pmr:PMI3223, pmr:PMI2095, pmr:PMI1014, pmr:PMI1831, pmr:PMI3400, pmr:PMI0379, bbe:BBR47_41630, pmr:PMI0214, pmr:PMI3529, gry:D7I44_01340

Subsystem: Cysteine and methionine metabolism